One subsystem of 1685.0 (lanl/friendlyNets), a genome-scale metabolic model of Bifidobacterium breve: 13 reactions and 7 genes.
The model file names no subsystems; reactions are grouped by the subsystem or pathway that their identifiers have in BiGG, VMH, KEGG or MetaCyc, so a group may be only a fragment of its pathway.

1. 1-Deoxy-D-xylulose-5-phosphate isomeroreductase, EC 1.1.1.267
   2-C-methyl-D-erythritol4-phosphate + NADP <=> 1-deoxy-D-xylulose5-phosphate + NADPH + H+  (cytosol)
   Genes: WP_015438613.1

2. CTP: 2-C-Methyl-D-erythritol 4-phosphate cytidylyltransferase, EC 2.7.7.60
   CTP + 2-C-methyl-D-erythritol4-phosphate => PPi + 4--cytidine5-diphospho-2-C-methyl-D-erythritol  (cytosol)
   Genes: WP_003829817.1

3. ATP:4-(Cytidine 5'-diphospho)-2-C-methyl-D-erythritol 2-phosphotransferase, EC 2.7.1.148
   4--cytidine5-diphospho-2-C-methyl-D-erythritol + ATP => ADP + H+ + 2-phospho-4--cytidine5-diphospho-2-C-methyl-D-erythritol  (cytosol)
   Genes: WP_014484441.1

4. 2-Phospho-4-(cytidine 5'-diphospho)-2-C-methyl-D-erythritol CMP-lyase (cyclizing), EC 4.6.1.12
   2-phospho-4--cytidine5-diphospho-2-C-methyl-D-erythritol <=> 2-C-methyl-D-erythritol2-4-cyclodiphosphate + CMP  (cytosol)
   Genes: WP_032739111.1

5. (E)-4-hydroxy-3-methylbut-2-en-1-yl-diphosphate:oxidized ferredoxinoxidoreductase (hydrating), EC 1.17.7.1
   2 H+ + 2-C-methyl-D-erythritol2-4-cyclodiphosphate + 2 Reducedferredoxin => H2O + 1-Hydroxy-2-methyl-2-butenyl 4-diphosphate + 2 Oxidizedferredoxin  (cytosol)

6. 1-hydroxy-2-methyl-2-(E)-butenyl 4-diphosphate reductase (dmpp), EC 1.17.1.2
   1-Hydroxy-2-methyl-2-butenyl 4-diphosphate + NADH + H+ => DMAPP + H2O + NAD  (cytosol)
   Genes: WP_014483607.1

7. Dimethylallyl-diphosphate:isopentenyl-diphosphate, EC 2.5.1.1
   Isopentenyldiphosphate + DMAPP => Geranyldiphosphate + PPi + H+  (cytosol)

8. Geranyl-diphosphate:isopentenyl-diphosphate geranyltrans-transferase, EC 2.5.1.10
   Isopentenyldiphosphate + Geranyldiphosphate => PPi + H+ + Farnesyldiphosphate  (cytosol)

9. trans,trans-Farnesyl-diphosphate:isopentenyl-diphosphate farnesyltranstransferase, EC 2.5.1.29
   Isopentenyldiphosphate + Farnesyldiphosphate => Geranylgeranyl diphosphate + PPi + H+  (cytosol)
   Genes: WP_042994060.1

10. (2E,6E)-farnesyl-diphosphate:isopentenyl-diphosphate farnesyltranstransferase (adding 4 isopentenyl units), EC 2.5.1.30
   4 Isopentenyldiphosphate + Farnesyldiphosphate => 4 PPi + 4 H+ + all-trans-Heptaprenyl diphosphate  (cytosol)

11. isopentenyl-diphosphate:NAD(P)+ oxidoreductase, EC 1.17.1.2
   NADPH + H+ + 1-Hydroxy-2-methyl-2-butenyl 4-diphosphate => H2O + NADP + Isopentenyldiphosphate  (cytosol)
   Genes: WP_014483607.1

12. (2Z,6E)-farnesyl-diphosphate:isopentenyl-diphosphate farnesylcistransferase (adding 7 isopentenyl units), EC 2.5.1.86
   (2Z,6E)-Farnesyl diphosphate + 7 Isopentenyldiphosphate => (2Z,6Z,10Z,14Z,18Z,22Z,26Z,30Z,34E)-Decaprenyl diphosphate + 7 PPi + 7 H+  (cytosol)
   Genes: WP_014483951.1

13. (2E,6E)-farnesyl-diphosphate:isopentenyl-diphosphate cistransferase (adding 8 isopentenyl units), EC 2.5.1.31
   7 Isopentenyldiphosphate + trans,trans,cis-Geranylgeranyl diphosphate => 7 PPi + 7 H+ + Bactoprenyl diphosphate  (cytosol)

Subsystem: Terpenoid backbone biosynthesis